ethanolamine utilization in an organism or community that the file does not name
Subsystem of GCA_014931415.1 (dienerlab/2026_strain_course), a genome-scale metabolic model of an organism or community that the file does not name. It holds 5 reactions and 3 genes.

1. acetaldehyde:NAD+ oxidoreductase (CoA-acetylating), EC 1.2.1.10
   NAD + CoA + Acetaldehyde <=> H+ + NADH + Acetyl-CoA  (cytosol)

2. acetyl-CoA:phosphate acetyltransferase, EC 2.3.1.8
   Phosphate + Acetyl-CoA <=> CoA + Acetylphosphate  (cytosol)
   Genes: CP063121_1_1371

3. ATP:acetate phosphotransferase, EC 2.7.2.1
   ATP + Acetate <=> ADP + Acetylphosphate  (cytosol)
   Genes: CP063121_1_1372 or CP063121_1_492

4. butanal:NAD+ oxidoreductase (CoA-acylating), EC 1.2.1.10
   NAD + CoA + Butanal <=> H+ + NADH + Butyryl-CoA  (cytosol)

5. ATP:propanoate phosphotransferase, EC 2.7.2.15, 2.7.2.1
   ATP + Propionate <=> ADP + Propionyl phosphate  (cytosol)
   Genes: CP063121_1_1372 or CP063121_1_492

Genes: CP063121_1_1371, CP063121_1_1372, CP063121_1_492